Model Exported from COBRA Toolbox (emilpaulitz/PCM): MetaCyc:pyrimidine deoxyribonucleotide phosphorylation
Organism: Arabidopsis thaliana
3 reactions and 3 genes.

reaction | equation | compartment | EC | gene rule | PMID
R02326: ATP:dCDP phosphotransferase | Adenosine 5-triphosphate + H+, proton + dCDP <-> Adenosine 5-diphosphate + dCTP | chloroplast | 2.7.4.6 | NDPK3 or NDPK2 or AT4G23900 | -
R02093: ATP:dTDP phosphotransferase | Adenosine 5-triphosphate + H+, proton + dTDP <-> Adenosine 5-diphosphate + dTTP | chloroplast | 2.7.4.6 | NDPK3 or NDPK2 or AT4G23900 | -
R02094: ATP:dTMP phosphotransferase | Adenosine 5-triphosphate + H+, proton + dTMP -> Adenosine 5-diphosphate + dTDP | chloroplast | 2.7.4.12, 2.7.4.9 | - | -